Terpenoid backbone biosynthesis in Lactobacillus delbrueckii subsp. lactis
Subsystem of Lactobacillus delbrueckii subsp. lactis strain KCTC 3034 (Tjmoutinho/Lactobacillus), a genome-scale metabolic model of Lactobacillus delbrueckii subsp. lactis. It holds 9 reactions and 14 genes.
The model file names no subsystems; reactions are grouped by the subsystem or pathway that their identifiers have in BiGG, VMH, KEGG or MetaCyc, so a group may be only a fragment of its pathway.

- ATP + Mevalonic acid <=> ADP + H+ + 5-phosphomevalonate in the cytosol. ATP:(R)-mevalonate 5-phosphotransferase (EC 2.7.1.36), encoded by (29397_._17_._peg_._1480 or 29397_._17_._peg_._2331) or 29397_._17_._peg_._513.
- ATP + H+ + 5-phosphomevalonate <=> ADP + 5-diphosphomevalonate in the cytosol. ATP:(R)-5-phosphomevalonate phosphotransferase (EC 2.7.4.2), encoded by 29397_._17_._peg_._1477 or 29397_._17_._peg_._2337 or 29397_._17_._peg_._2338.
- ATP + 5-diphosphomevalonate => ADP + Phosphate + CO2 + Isopentenyldiphosphate in the cytosol. ATP:(R)-5-diphosphomevalonate carboxy-lyase (adding ATP; isopentenyl-diphosphate-forming) (EC 4.1.1.33), encoded by 29397_._17_._peg_._1479 or 29397_._17_._peg_._2332 or 29397_._17_._peg_._2333.
- Isopentenyldiphosphate <=> DMAPP in the cytosol. Isopentenyl-diphosphate delta3-delta2-isomerase (EC 5.3.3.2), encoded by 29397_._17_._peg_._1476 or 29397_._17_._peg_._2341.
- Isopentenyldiphosphate + DMAPP => PPi + H+ + Geranyldiphosphate in the cytosol. Dimethylallyl-diphosphate:isopentenyl-diphosphate (EC 2.5.1.1), encoded by 29397_._17_._peg_._1934.
- Isopentenyldiphosphate + Geranyldiphosphate => PPi + H+ + Farnesyldiphosphate in the cytosol. Geranyl-diphosphate:isopentenyl-diphosphate geranyltrans-transferase (EC 2.5.1.10), encoded by 29397_._17_._peg_._1934 or 29397_._17_._peg_._1934.
- 8 Isopentenyldiphosphate + Farnesyldiphosphate <=> 8 PPi + 8 H+ + Bactoprenyl diphosphate in the cytosol. Undecaprenyl diphosphate synthase (EC 2.5.1.31), encoded by 29397_._17_._peg_._1803.
- 3 Isopentenyldiphosphate + Farnesyldiphosphate => 3 PPi + 3 H+ + all-trans-Hexaprenyl diphosphate in the cytosol. (2E,6E)-farnesyl-diphosphate:isopentenyl-diphosphate farnesyltranstransferase (adding 3 isopentenyl units) (EC 2.5.1.83), no gene assigned.
- 2 NAD + CoA + Mevalonic acid <=> 2 NADH + 2 H+ + HMG-CoA in the cytosol. (R)-Mevalonate:NAD+ oxidoreductase (CoA-acetylating) (EC 1.1.1.88), encoded by 29397_._17_._peg_._1366.

Genes: 29397_._17_._peg_._1476, 29397_._17_._peg_._2341, 29397_._17_._peg_._1479, 29397_._17_._peg_._2332, 29397_._17_._peg_._2333, 29397_._17_._peg_._1480, 29397_._17_._peg_._2331, 29397_._17_._peg_._513, 29397_._17_._peg_._1366, 29397_._17_._peg_._1934, 29397_._17_._peg_._1477, 29397_._17_._peg_._2337, 29397_._17_._peg_._2338, 29397_._17_._peg_._1803